Results_151012_glucose_0.25_iMM904_NADcorrected_1127_FTHFLm_g_m_n_c (tlawrence3/Tasmanian-Devil): genome-scale metabolic model of Saccharomyces cerevisiae S288C
File Results_151012_glucose_0.25_iMM904_NADcorrected_1127_FTHFLm_g_m_n_c.mat in the GitHub repository tlawrence3/Tasmanian-Devil.
iMM904_NADcorrected_1127_FTHFLm_g_m_n_c

The model has 644 reactions, 483 metabolites and 378 genes. Metabolites by compartment: cytosol 285, extracellular space 92, mitochondrion 84, endoplasmic reticulum 7, peroxisome 7, vacuole 5, nucleus 3.
The model file names no subsystems; reactions are grouped by the subsystem or pathway that their identifiers have in BiGG, VMH, KEGG or MetaCyc, so a group may be only a fragment of its pathway.

Subsystems (reactions, genes):
- Exchange and demand reactions: 92, 0
- Transport, extracellular: 68, 36
- Transport, Mitochondrial: 54, 7
- Nucleotide Salvage Pathway: 50, 22
- Cofactor and Prosthetic Group Biosynthesis: 31, 22
- Complex Alcohol Metabolism: 21, 17
- Reactions with no subsystem: 18, 17
- Valine, leucine, and isoleucine metabolism: 18, 12
- Tyrosine, Tryptophan, and Phenylalanine Metabolism: 18, 19
- Transport: 17, 15
- Sterol Metabolism: 14, 11
- Arginine and proline metabolism: 13, 10
- Alternate Carbon Metabolism: 12, 24
- Folate Metabolism: 12, 5
- Threonine and Lysine Metabolism: 11, 9
- Pyruvate metabolism: 10, 12
- Histidine metabolism: 10, 12
- Transport, Vacuolar: 10, 4
- Glycolysis / Gluconeogenesis: 10, 18
- Quinone Biosynthesis: 9, 9
- Methionine Metabolism: 8, 8
- Phospholipid Biosynthesis: 8, 10
- Purine and Pyrimidine Biosynthesis: 7, 12
- Sterol Biosynthesis: 7, 5
- Alanine and Aspartate Metabolism: 6, 8
- Transport, Endoplasmic Reticular: 6, 0
- Pentose phosphate pathway: 6, 7
- Ubiquinone Biosynthesis: 5, 0
- Cysteine Metabolism: 5, 7
- Glutamate metabolism: 5, 6
- Transport, Peroxisomal: 5, 0
- Thiamine metabolism: 5, 2
- Riboflavin metabolism: 4, 5
- Transport, Nuclear: 4, 0
- Fatty Acid Metabolism: 4, 4
- Cholesterol metabolism: 4, 5
- Glycine and Serine Metabolism: 4, 8
- Nucleotides: 3, 3
- Glycerophospholipid metabolism: 3, 3
- Fructose and mannose metabolism: 3, 4
- Heme Biosynthesis: 3, 2
- Phospholipid Metabolism: 3, 2
- Aminosugars metabolism: 2, 2
- Nitrogen metabolism: 2, 1
- Glycine, serine, alanine, and threonine metabolism: 2, 2
- Glycoprotein Metabolism: 2, 7
- Cell Envelope Biosynthesis: 2, 4
- Sphingolipid metabolism: 2, 2
- NAD Biosynthesis: 2, 3
- Inositol phosphate metabolism: 2, 1
- Starch and sucrose metabolism: 1, 3
- Propanoate metabolism: 1, 0
- Transport of unknown mechanism: 1, 0
- Lysine metabolism: 1, 0
- Urea cycle/amino group metabolism: 1, 1
- Asparagine metabolism: 1, 4
- Steroid biosynthesis: 1, 1
- Methane metabolism: 1, 3
- Galactose metabolism: 1, 2
- Terpenoid backbone biosynthesis: 1, 0
- Glycine, serine and threonine metabolism: 1, 1
- Purine metabolism: 1, 1
- Butanoate metabolism: 1, 0
- --: 1, 0
- Citric Acid Cycle: 1, 1
- Aromatic Compounds Degradation, Phenylacetyl CoA Catabolom: 1, 4
- D-Alanine metabolism: 1, 0
- Methionine and cysteine metabolism: 1, 0
- Cofactor and Prosthetic Group Metabolism: 1, 3
- Oxidative Phosphorylation: 1, 3
- Tryptophan metabolism: 1, 2
- Tyrosine metabolism: 1, 1

Biomass reaction R_biomass_published: 1.1348 1 3 beta D Glucan [cytosol] + 0.4588 L_Alanine [cytosol] + 1.3076 AMP [cytosol] + 0.1607 L_Arginine [cytosol] + 0.1017 L_Asparagine [cytosol] + 0.2975 L_Aspartate [cytosol] + 1e-06 cAMP [cytosol] + 1e-06 Chitin monomer [cytosol] + 0.0471 CMP [cytosol] + 1e-06 Coenzyme_A [cytosol] + 0.0066 L_Cysteine [cytosol] + 0.0036 dTMP [cytosol] + 0.0007 Ergosterol [cytosol] + 1e-06 Flavin adenine dinucleotide oxidized [cytosol] + 0.1054 L_Glutamine [cytosol] + 0.3018 L_Glutamate [cytosol] + 0.2904 Glycine [cytosol] + 0.5185 Glycogen [cytosol] + 0.0484 GMP [cytosol] + 1e-06 Reduced_glutathione [cytosol] + 0.0663 L_Histidine [cytosol] + 0.1927 L_Isoleucine [cytosol] + 0.2964 L_Leucine [cytosol] + 0.2862 L_Lysine [cytosol] + 0.8079 Mannan [cytosol] + 0.0507 L_Methionine [cytosol] + 1e-06 Nicotinamide adenine dinucleotide [cytosol] + 0.1339 L_Phenylalanine [cytosol] + 1e-06 Protoheme [mitochondrion] + 0.1647 L_Proline [cytosol] + 1e-06 Ubiquinone_6 [mitochondrion] + 0.00099 Riboflavin [cytosol] + 0.1854 L_Serine [cytosol] + 1e-06 5 6 7 8 Tetrahydrofolate [cytosol] + 1e-06 Thiamin_triphosphate [cytosol] + 0.1914 L_Threonine [cytosol] + 0.0234 Trehalose [cytosol] + 0.0284 L_Tryptophan [cytosol] + 0.102 L_Tyrosine [cytosol] + 0.0599 UMP [cytosol] + 0.2646 L_Valine [cytosol] + 0.0015 zymosterol [cytosol] =>